Path2Models BMID000000140507: Reactions with no subsystem
Organism: Listeria monocytogenes serotype 4b (strain F2365)
20 reactions and 29 genes.

1. succinate:acceptor oxidoreductase, EC 1.3.99.1
   AH2 + fumarate(2-) <-> succinate(2-) + an oxidized electron acceptor  (intracellular)
   Genes: LMOf2365_0376

2. R02508, EC 2.5.1.48
   H(+) + succinate(2-) + cystathionine <-> L-cysteine zwitterion + O-succinyl-L-homoserinate(1-)  (intracellular)
   Genes: LMOf2365_1704

3. O3-acetyl-L-serine:thiosulfate 2-amino-2-carboxyethyltransferase (reducing, L-cysteine-forming), EC 2.5.1.47, 2.5.1.49, 4.2.99.8
   H(+) + thioredoxin + trioxidosulfanidosulfate(1-) + O-acetyl-L-serine zwitterion <-> thioredoxin disulfide + acetate + L-cysteine zwitterion + HSO(3)(-)  (intracellular)
   Genes: LMOf2365_0234 or LMOf2365_0624

4. citrate oxaloacetate-lyase (forming acetate from the pro-S carboxymethyl group of citrate), EC 4.1.3.6
   citrate <-> acetate + oxaloacetate  (intracellular)
   Genes: LMOf2365_1589

5. methanol:hydrogen-peroxide oxidoreductase, EC 1.11.1.21, 1.11.1.6, 1.11.1.7
   2 H2O + formaldehyde <-> methanol + hydrogen peroxide  (intracellular)
   Genes: LMOf2365_2776

6. Cystathionine L-homocysteine-lyase (deaminating), EC 4.4.1.8
   H2O + cystathionine <-> homocysteine zwitterion + NH4(+) + pyruvate  (intracellular)
   Genes: LMOf2365_1703 or LMOf2365_2341

7. 2-Acetolactate pyruvate-lyase (carboxylating), EC 2.2.1.6
   pyruvate + 2-Hydroxyethyl-ThPP <-> H(+) + 2-acetyllactate + Thiamine diphosphate  (intracellular)
   Genes: LMOf2365_2007 or LMOf2365_2008 or LMOf2365_2030

8. pyruvate:NAD+ 2-oxidoreductase (CoA-acetylating), EC 1.2.1.-, 1.2.1.51, 1.2.4.1, 1.8.1.4, 2.3.1.12
   CoA + pyruvate + NAD(+) <-> NADH(2-) + CO(2) + acetyl-CoA(4-)  (intracellular)
   Genes: LMOf2365_1073 or LMOf2365_1074 or LMOf2365_1075 or LMOf2365_1076 or LMOf2365_1388 or LMOf2365_1425 or LMOf2365_1946

9. Acetyl-CoA:carbon-dioxide ligase (ADP-forming), EC 6.4.1.2
   acetyl-CoA(4-) + Carboxybiotin-carboxyl-carrier protein <-> malonyl-CoA(5-) + Holo-[carboxylase]  (intracellular)
   Genes: LMOf2365_1373 or LMOf2365_1374 or LMOf2365_1594 or LMOf2365_1595

10. biotin-carboxyl-carrier-protein:carbon-dioxide ligase (ADP-forming), EC 6.3.4.14
   ATP + bicarbonate + Holo-[carboxylase] <-> Carboxybiotin-carboxyl-carrier protein + ADP + phosphate  (intracellular)
   Genes: LMOf2365_1374 or LMOf2365_1373 or LMOf2365_1594 or LMOf2365_1595

11. 3-methyl-2-oxobutanoate:[dihydrolipoyllysine-residue (2-methylpropanoyl)transferase] lipoyllysine 2-oxidoreductase (decarboxylating, acceptor-2-methylpropanoylating), EC 1.2.4.4
   H(+) + 3-methyl-2-oxobutanoate + Enzyme N6-(lipoyl)lysine <-> CO(2) + [Dihydrolipoyllysine-residue (2-methylpropanoyl)transferase] S-(2-methylpropanoyl)dihydrolipoyllysine  (intracellular)
   Genes: LMOf2365_1389 or LMOf2365_1390

12. (S)-3-Methyl-2-oxopentanoate:[dihydrolipoyllysine-residue (2-methylpropanoyl)transferase] lipoyllysine 2-oxidoreductase (decarboxylating, acceptor-2-methylpropanoylating), EC 1.2.4.4
   H(+) + (S)-3-methyl-2-oxovalerate + Enzyme N6-(lipoyl)lysine <-> CO(2) + [Dihydrolipoyllysine-residue (2-methylpropanoyl)transferase] S-(2-methylbutanoyl)dihydrolipoyllysine  (intracellular)
   Genes: LMOf2365_1389 or LMOf2365_1390

13. 4-methyl-2-oxopentanoate:[dihydrolipoyllysine-residue (2-methylpropanoyl)transferase] lipoyllysine 2-oxidoreductase (decarboxylating, acceptor-2-methylpropanoylating), EC 1.2.4.4
   H(+) + 4-methyl-2-oxopentanoate + Enzyme N6-(lipoyl)lysine <-> CO(2) + [Dihydrolipoyllysine-residue (2-methylpropanoyl)transferase] S-(3-methylbutanoyl)dihydrolipoyllysine  (intracellular)
   Genes: LMOf2365_1389 or LMOf2365_1390

14. 2-Oxoglutarate dehydrogenase complex, EC 1.2.1.52, 1.2.4.2, 1.8.1.4, 2.3.1.61
   CoA + 2-oxoglutarate + NAD(+) <-> NADH(2-) + CO(2) + succinyl-CoA(5-)  (intracellular)
   Genes: LMOf2365_1076 or LMOf2365_1388

15. 2-oxoglutarate:[dihydrolipoyllysine-residue succinyltransferase]-lipoyllysine 2-oxidoreductase (decarboxylating, acceptor-succinylating), EC 1.2.4.2
   2 H(+) + 2-oxoglutarate + Enzyme N6-(lipoyl)lysine <-> CO(2) + [Dihydrolipoyllysine-residue succinyltransferase] S-succinyldihydrolipoyllysine  (intracellular)
   Genes: LMOf2365_1076 or LMOf2365_1388

16. R09094
   H(+) + formate <-> CO(2) + H2  (intracellular)
   Genes: LMOf2365_2558

17. RXN-13158.c, EC 1.1.1.85
   NAD(+) + (2R,3S)-3-isopropylmalate(2-) <-> NADH(2-) + CO(2) + 4-methyl-2-oxopentanoate  (intracellular)
   Genes: LMOf2365_2011

18. citrate hydroxymutase, EC 4.2.1.3
   isocitrate(3-) <-> citrate  (intracellular)
   Genes: LMOf2365_1662

19. 3-isopropylmalate dehydratase, EC 4.2.1.33
   (2S)-2-isopropylmalate(2-) <-> (2R,3S)-3-isopropylmalate(2-)  (intracellular)
   Genes: LMOf2365_2012 or LMOf2365_2013

20. BIOMASS_REACTION
   glycine + L-tyrosine zwitterion + L-aspartate(1-) + L-lysinium(1+) + L-threonine zwitterion + L-isoleucine zwitterion + L-leucine zwitterion + L-valine zwitterion + L-argininium(1+) + L-asparagine zwitterion + glutamate(1-) + L-glutamine zwitterion + L-proline + L-histidine zwitterion + L-alanine zwitterion + L-serine + L-cysteine zwitterion + L-methionine zwitterion + L-phenylalanine + L-tryptophan zwitterion + AMP + GMP(3-) + CMP + UMP(2-) + dAMP + dGMP(2-) + dCMP(2-) + dTMP + glycogen + ATP -> ADP + phosphate + biomass  (biomass)

Genes: LMOf2365_0376, LMOf2365_1374, LMOf2365_1373, LMOf2365_1594, LMOf2365_1595, LMOf2365_0234, LMOf2365_0624, LMOf2365_2007, LMOf2365_2008, LMOf2365_2030, LMOf2365_2776, LMOf2365_1704, LMOf2365_1703, LMOf2365_2341, LMOf2365_1389, LMOf2365_1390, LMOf2365_1662, LMOf2365_1073, LMOf2365_1074, LMOf2365_1075, LMOf2365_1076, LMOf2365_1388, LMOf2365_1425, LMOf2365_1946, LMOf2365_1589, LMOf2365_2558, LMOf2365_2011, LMOf2365_2012, LMOf2365_2013